# Biosynthesis of cofactors - Desulfarculus baarsii (part 1 of 2)
KEGG pathway dbr01240
Organism: Desulfarculus baarsii (Prokaryotes > Bacteria > Thermodesulfobacteriota > Desulfarculus)
Projected from a reference pathway through KEGG orthologs, so not all of it need apply to this organism.
Class: Pathway map

Menaquinone biosynthesis, futalosine pathway (module M00930, complete in this genome)
(1) Chorismate => 3-[(1-Carboxyvinyl)oxy]benzoate. Chorismate <=> 3-[(1-Carboxyvinyl)oxy]benzoate + H2O (R10666, EC 4.2.1.151). Catalysed by chorismate dehydratase: Deba_1018.
(2) 3-[(1-Carboxyvinyl)oxy]benzoate => 6-Amino-6-deoxyfutalosine. S-Adenosyl-L-methionine + 3-[(1-Carboxyvinyl)oxy]benzoate + H2O <=> 6-Amino-6-deoxyfutalosine + L-Methionine + HCO3- (R10667, EC 2.5.1.120). Catalysed by aminodeoxyfutalosine synthase: Deba_2194.
(3) 6-Amino-6-deoxyfutalosine => Futalosine. 6-Amino-6-deoxyfutalosine + H2O <=> Futalosine + Ammonia (R10695, EC 3.5.4.40). Catalysed by aminodeoxyfutalosine deaminase: Deba_2196.
(4) Futalosine => Dehypoxanthine futalosine. Futalosine + H2O <=> Dehypoxanthine futalosine + Hypoxanthine (R08587, EC 3.2.2.26). Catalysed by futalosine hydrolase: Deba_2375.
(5) Dehypoxanthine futalosine => Cyclic dehypoxanthine futalosine. Dehypoxanthine futalosine + S-Adenosyl-L-methionine <=> Cyclic dehypoxanthine futalosine + 5'-Deoxyadenosine + L-Methionine (R08588, EC 1.21.98.1). Catalysed by cyclic dehypoxanthinyl futalosine synthase: Deba_2195.
(6) Cyclic dehypoxanthine futalosine => 1,4-Dihydroxy-6-naphthoate. Cyclic dehypoxanthine futalosine <=> 1,4-Dihydroxy-6-naphthoate + Glycerone (R08589, EC 4.1.99.29). Catalysed by 5,8-dihydroxy-2-naphthoate synthase: Deba_2374.

Pyrimidine ribonucleotide biosynthesis, UMP => UDP/UTP,CDP/CTP (module M00052, complete in this genome)
(1) UMP <=> UDP. ATP + UMP <=> ADP + UDP (R00158, EC 2.7.4.22). Catalysed by uridylate kinase: Deba_0742.
(2) UDP <=> UTP. ATP + UDP <=> ADP + UTP (R00156, EC 2.7.4.6). Catalysed by nucleoside-diphosphate kinase: Deba_2437.
(3) UTP => CTP. ATP + UTP + Ammonia <=> ADP + Orthophosphate + CTP (R00571, EC 6.3.4.2). Catalysed by CTP synthase: Deba_1475. Alternatively: ATP + UTP + L-Glutamine + H2O <=> ADP + Orthophosphate + CTP + L-Glutamate (R00573, EC 6.3.4.2). Catalysed by CTP synthase: Deba_1475.
(4) CTP <=> CDP. ATP + CDP <=> ADP + CTP (R00570, EC 2.7.4.6). Catalysed by nucleoside-diphosphate kinase: Deba_2437.

NAD biosynthesis, aspartate => quinolinate => NAD (module M00115, complete in this genome)
(1) L-Aspartate => Iminoaspartate. L-Aspartate + Oxygen <=> Iminoaspartate + Hydrogen peroxide (R00481, EC 1.4.3.16). Catalysed by L-aspartate oxidase: Deba_0026.
(2) Iminoaspartate => Quinolinate. Quinolinate + 2 H2O + Orthophosphate <=> Iminoaspartate + Glycerone phosphate (R04292, EC 2.5.1.72). Catalysed by quinolinate synthase: Deba_0028.
(3) Quinolinate => Nicotinate D-ribonucleotide. Nicotinate D-ribonucleotide + Diphosphate + CO2 <=> Quinolinate + 5-Phospho-alpha-D-ribose 1-diphosphate (R03348, EC 2.4.2.19). Catalysed by nicotinate-nucleotide pyrophosphorylase (carboxylating): Deba_0027.
(4) Nicotinate D-ribonucleotide => Deamino-NAD+. ATP + Nicotinate D-ribonucleotide <=> Diphosphate + Deamino-NAD+ (R03005, EC 2.7.7.18). Catalysed by nicotinate-nucleotide adenylyltransferase: Deba_2404.
(5) Deamino-NAD+ => NAD+. ATP + Deamino-NAD+ + L-Glutamine + H2O <=> AMP + Diphosphate + NAD+ + L-Glutamate (R00257, EC 6.3.5.1). Catalysed by NAD+ synthase (glutamine-hydrolysing): Deba_1154.

Pantothenate biosynthesis, valine/L-aspartate => pantothenate (module M00119, complete in this genome)
(1) L-Valine <=> 3-Methyl-2-oxobutanoic acid. L-Valine + 2-Oxoglutarate <=> 3-Methyl-2-oxobutanoic acid + L-Glutamate (R01214, EC 2.6.1.42). Catalysed by branched-chain amino acid aminotransferase: Deba_0847.
(2) 3-Methyl-2-oxobutanoic acid => 2-Dehydropantoate. 5,10-Methylenetetrahydrofolate + 3-Methyl-2-oxobutanoic acid + H2O <=> Tetrahydrofolate + 2-Dehydropantoate (R01226, EC 2.1.2.11). Catalysed by 3-methyl-2-oxobutanoate hydroxymethyltransferase: Deba_1326.
(3) 2-Dehydropantoate => (R)-Pantoate. (R)-Pantoate + NADP+ <=> 2-Dehydropantoate + NADPH + H+ (R02472, EC 1.1.1.169). Catalysed by 2-dehydropantoate 2-reductase: Deba_1325, Deba_2146.
(4) New starting compound: L-Aspartate => beta-Alanine. L-Aspartate <=> beta-Alanine + CO2 (R00489, EC 4.1.1.11). Catalysed by aspartate 1-decarboxylase: Deba_0938.
(5) (R)-Pantoate + beta-Alanine => Pantothenate. ATP + (R)-Pantoate + beta-Alanine <=> AMP + Diphosphate + Pantothenate (R02473, EC 6.3.2.1). Catalysed by pantoate--beta-alanine ligase: Deba_0939.

Coenzyme A biosynthesis, pantothenate => CoA (module M00120, complete in this genome)
(1) Pantothenate => D-4'-Phosphopantothenate. ATP + Pantothenate <=> ADP + D-4'-Phosphopantothenate (R03018, EC 2.7.1.33). Catalysed by type III pantothenate kinase: Deba_0767.
(2) D-4'-Phosphopantothenate => (R)-4'-Phosphopantothenoyl-L-cysteine. CTP + D-4'-Phosphopantothenate + L-Cysteine <=> CMP + Diphosphate + (R)-4'-Phosphopantothenoyl-L-cysteine (R04231, EC 6.3.2.5). Catalysed by phosphopantothenoylcysteine decarboxylase / phosphopantothenate---cysteine ligase: Deba_1219.
(3) (R)-4'-Phosphopantothenoyl-L-cysteine => Pantetheine 4'-phosphate. (R)-4'-Phosphopantothenoyl-L-cysteine <=> Pantetheine 4'-phosphate + CO2 (R03269, EC 4.1.1.36). Catalysed by phosphopantothenoylcysteine decarboxylase / phosphopantothenate---cysteine ligase: Deba_1219.
(4) Pantetheine 4'-phosphate => Dephospho-CoA. ATP + Pantetheine 4'-phosphate <=> Diphosphate + Dephospho-CoA (R03035, EC 2.7.7.3). Catalysed by pantetheine-phosphate adenylyltransferase: Deba_0756.
(5) Dephospho-CoA => CoA. ATP + Dephospho-CoA <=> ADP + CoA (R00130, EC 2.7.1.24). Catalysed by dephospho-CoA kinase: Deba_0733.

Biotin biosynthesis, pimeloyl-ACP/CoA => biotin (module M00123, complete in this genome)
(1) Pimeloyl-[acyl-carrier protein] => 8-Amino-7-oxononanoate. Pimeloyl-[acyl-carrier protein] + L-Alanine <=> 8-Amino-7-oxononanoate + Acyl-carrier protein + CO2 (R10124, EC 2.3.1.47). Catalysed by 8-amino-7-oxononanoate synthase: Deba_0607.
(2) New starting compound: Pimeloyl-CoA => 8-Amino-7-oxononanoate. Pimeloyl-CoA + L-Alanine <=> 8-Amino-7-oxononanoate + CoA + CO2 (R03210, EC 2.3.1.47). Catalysed by 8-amino-7-oxononanoate synthase: Deba_0607.
(3) 8-Amino-7-oxononanoate => 7,8-Diaminononanoate. S-Adenosyl-L-methionine + 8-Amino-7-oxononanoate <=> S-Adenosyl-4-methylthio-2-oxobutanoate + 7,8-Diaminononanoate (R03231, EC 2.6.1.62). Catalysed by adenosylmethionine---8-amino-7-oxononanoate aminotransferase: Deba_0606.
(4) 7,8-Diaminononanoate => Dethiobiotin. ATP + 7,8-Diaminononanoate + CO2 <=> ADP + Orthophosphate + Dethiobiotin (R03182, EC 6.3.3.3). Catalysed by dethiobiotin synthetase: Deba_0608.
(5) Dethiobiotin => Biotin. Dethiobiotin + Sulfur donor + 2 S-Adenosyl-L-methionine + 2 e- + 2 H+ <=> Biotin + 2 L-Methionine + 2 5'-Deoxyadenosine (R01078, EC 2.8.1.6). Catalysed by biotin synthase: Deba_0605.

Thiamine biosynthesis, archaea, AIR (+ NAD+) => TMP/TPP (module M00896, complete in this genome)
(1) Glycine + NAD+ => ADP-5-ethyl-4-methylthiazole-2-carboxylate. NAD+ + Glycine + Hydrogen sulfide <=> Nicotinamide + ADP-5-ethyl-4-methylthiazole-2-carboxylate + 3 H2O (R12026, EC 2.4.2.59). Catalysed by sulfide-dependent adenosine diphosphate thiazole synthase: Deba_1981.
(2) ADP-5-ethyl-4-methylthiazole-2-carboxylate => 2-(2-Carboxy-4-methylthiazol-5-yl)ethyl phosphate. Reaction R10711. No gene is listed for this step.
(3) New starting compound: Aminoimidazole ribotide => 4-Amino-2-methyl-5-(phosphooxymethyl)pyrimidine. Aminoimidazole ribotide + S-Adenosyl-L-methionine <=> 4-Amino-2-methyl-5-(phosphooxymethyl)pyrimidine + 5'-Deoxyadenosine + L-Methionine + Formate + CO (R03472, EC 4.1.99.17). Catalysed by phosphomethylpyrimidine synthase: Deba_0206.
(4) 4-Amino-2-methyl-5-(phosphooxymethyl)pyrimidine => 4-Amino-5-hydroxymethyl-2-methylpyrimidine diphosphate. ATP + 4-Amino-2-methyl-5-(phosphooxymethyl)pyrimidine <=> ADP + 4-Amino-5-hydroxymethyl-2-methylpyrimidine diphosphate (R04509, EC 2.7.4.7). Catalysed by hydroxymethylpyrimidine/phosphomethylpyrimidine kinase: Deba_0205.
(5) 4-Amino-5-hydroxymethyl-2-methylpyrimidine diphosphate + 2-(2-Carboxy-4-methylthiazol-5-yl)ethyl phosphate => Thiamin monophosphate. 4-Amino-5-hydroxymethyl-2-methylpyrimidine diphosphate + 2-(2-Carboxy-4-methylthiazol-5-yl)ethyl phosphate <=> Thiamin monophosphate + Diphosphate + CO2 (R10712, EC 2.5.1.3). Catalysed by thiamine-phosphate pyrophosphorylase: Deba_2987.
(6) Thiamin monophosphate => Thiamin diphosphate. ATP + Thiamin monophosphate <=> ADP + Thiamin diphosphate (R00617, EC 2.7.4.16). Catalysed by thiamine-monophosphate kinase: Deba_2436.

Adenine ribonucleotide biosynthesis, IMP => ADP,ATP (module M00049, complete in this genome)
(1) IMP => N6-(1,2-Dicarboxyethyl)-AMP. GTP + IMP + L-Aspartate <=> GDP + Orthophosphate + N6-(1,2-Dicarboxyethyl)-AMP (R01135, EC 6.3.4.4). Catalysed by adenylosuccinate synthase: Deba_1309.
(2) N6-(1,2-Dicarboxyethyl)-AMP => AMP. N6-(1,2-Dicarboxyethyl)-AMP <=> Fumarate + AMP (R01083, EC 4.3.2.2). Catalysed by adenylosuccinate lyase: Deba_0652.
(3) AMP => ADP. ATP + AMP <=> 2 ADP (R00127, EC 2.7.4.3). Catalysed by adenylate kinase: Deba_2917.
(4) ADP => ATP. ATP + NDP <=> ADP + Nucleoside triphosphate (R00331, EC 2.7.4.6). Catalysed by nucleoside-diphosphate kinase: Deba_2437.

C1-unit interconversion, prokaryotes (module M00140, complete in this genome)
(1) Tetrahydrofolate => 5,10-Methylenetetrahydrofolate. 5,10-Methylenetetrahydrofolate + Glycine + H2O <=> Tetrahydrofolate + L-Serine (R00945, EC 2.1.2.1). Catalysed by glycine hydroxymethyltransferase: Deba_3071.
(2) 5,10-Methylenetetrahydrofolate <=> 5,10-Methenyltetrahydrofolate. 5,10-Methylenetetrahydrofolate + NADP+ <=> 5,10-Methenyltetrahydrofolate + NADPH (R01220, EC 1.5.1.5). Catalysed by methylenetetrahydrofolate dehydrogenase (NADP+) / methenyltetrahydrofolate cyclohydrolase / formyltetrahydrofolate synthetase: Deba_2227; methylenetetrahydrofolate dehydrogenase (NADP+) / methenyltetrahydrofolate cyclohydrolase: Deba_1327.
(3) 5,10-Methenyltetrahydrofolate <=> 10-Formyltetrahydrofolate. 5,10-Methenyltetrahydrofolate + H2O <=> 10-Formyltetrahydrofolate + H+ (R01655, EC 3.5.4.9). Catalysed by methylenetetrahydrofolate dehydrogenase (NADP+) / methenyltetrahydrofolate cyclohydrolase / formyltetrahydrofolate synthetase: Deba_2227; methylenetetrahydrofolate dehydrogenase (NADP+) / methenyltetrahydrofolate cyclohydrolase: Deba_1327; methenyltetrahydrofolate cyclohydrolase: Deba_1328.
(4) 10-Formyltetrahydrofolate => Tetrahydrofolate. Tetrahydrofolate + Formate + ATP <=> ADP + Orthophosphate + 10-Formyltetrahydrofolate (R00943, EC 6.3.4.3). Catalysed by methylenetetrahydrofolate dehydrogenase (NADP+) / methenyltetrahydrofolate cyclohydrolase / formyltetrahydrofolate synthetase: Deba_2227.

Cobalamin biosynthesis, anaerobic, uroporphyrinogen III => sirohydrochlorin => cobyrinate a,c-diamide (module M00924, partly present)
(1) Uroporphyrinogen III => Precorrin 2. 2 S-Adenosyl-L-methionine + Uroporphyrinogen III <=> 2 S-Adenosyl-L-homocysteine + Precorrin 2 (R03194, EC 2.1.1.107). Catalysed by uroporphyrinogen III methyltransferase / synthase: Deba_0815.
(2) Precorrin 2 => Sirohydrochlorin. Precorrin 2 + NAD+ <=> Sirohydrochlorin + NADH + H+ (R03947, EC 1.3.1.76). Catalysed by precorrin-2 dehydrogenase: Deba_0329.
(3) Sirohydrochlorin => Cobalt-sirohydrochlorin. Sirohydrochlorin + Cobalt ion <=> Cobalt-sirohydrochlorin + 2 H+ (R05807, EC 4.99.1.3). Catalysed by sirohydrochlorin cobaltochelatase: Deba_2464, Deba_2752.
(4) Cobalt-sirohydrochlorin => Cobalt-factor III. Cobalt-sirohydrochlorin + S-Adenosyl-L-methionine <=> Cobalt-factor III + S-Adenosyl-L-homocysteine (R05808, EC 2.1.1.151). Catalysed by precorrin-2/cobalt-factor-2 C20-methyltransferase: Deba_2458.
(5) Cobalt-factor III => Cobalt-precorrin 4. S-Adenosyl-L-methionine + Cobalt-factor III + Reduced acceptor <=> S-Adenosyl-L-homocysteine + Cobalt-precorrin 4 + Acceptor (R11580, EC 2.1.1.272). Catalysed by precorrin-3B C17-methyltransferase / cobalt-factor III methyltransferase: Deba_2463.
(6) Cobalt-precorrin 4 => Cobalt-precorrin 5A. Cobalt-precorrin 4 + S-Adenosyl-L-methionine <=> Cobalt-precorrin 5A + S-Adenosyl-L-homocysteine (R05810, EC 2.1.1.271). Catalysed by precorrin-4/cobalt-precorrin-4 C11-methyltransferase: Deba_2461.
(7) Cobalt-precorrin 5A => Cobalt-precorrin 5B. Cobalt-precorrin 5A + H2O <=> Cobalt-precorrin 5B + Acetaldehyde (R07772, EC 3.7.1.12). Catalysed by cobalt-precorrin 5A hydrolase: Deba_2462.
(8) Cobalt-precorrin 5B => Cobalt-precorrin 6. Cobalt-precorrin 5B + S-Adenosyl-L-methionine <=> Cobalt-precorrin 6 + S-Adenosyl-L-homocysteine (R07773, EC 2.1.1.195). Catalysed by cobalt-precorrin-5B (C1)-methyltransferase: Deba_2459.
(9) Cobalt-precorrin 6 => Cobalt-dihydro-precorrin 6. Reaction R05812. No gene is listed for this step.
(10) Cobalt-dihydro-precorrin 6 => Cobalt-precorrin 7. Cobalt-dihydro-precorrin 6 + S-Adenosyl-L-methionine <=> Cobalt-precorrin 7 + S-Adenosyl-L-homocysteine + CO2 (R07774, EC 2.1.1.196). Catalysed by precorrin-6B C5,15-methyltransferase / cobalt-precorrin-6B C5,C15-methyltransferase: Deba_2460.
(11) Cobalt-precorrin 7 => Cobalt-precorrin 8. Cobalt-precorrin 7 + S-Adenosyl-L-methionine <=> Cobalt-precorrin 8 + S-Adenosyl-L-homocysteine (R07775, EC 2.1.1.289). Catalysed by precorrin-6B C5,15-methyltransferase / cobalt-precorrin-6B C5,C15-methyltransferase: Deba_2460.
(12) Cobalt-precorrin 8 <=> Cobyrinate (R05814, EC 5.4.99.60). Catalysed by precorrin-8X/cobalt-precorrin-8 methylmutase: Deba_2457.
(13) Cobyrinate => Cob(II)yrinate a,c diamide. Cobyrinate + 2 L-Glutamine + 2 ATP + 2 H2O <=> Cob(II)yrinate a,c diamide + 2 L-Glutamate + 2 ADP + 2 Orthophosphate (R05815, EC 6.3.5.11). Catalysed by cobyrinic acid a,c-diamide synthase: Deba_0958, Deba_2456.

Cobalamin biosynthesis, cobyrinate a,c-diamide => cobalamin (module M00122, partly present)
(1) Cob(II)yrinate a,c diamide => Adenosyl cobyrinate a,c diamide. 2 ATP + 2 Cob(II)yrinate a,c diamide + [Reduced NADPH---hemoprotein reductase] <=> 2 Triphosphate + 2 Adenosyl cobyrinate a,c diamide + [Oxidized NADPH---hemoprotein reductase] (R12184, EC 2.5.1.17). Catalysed by cob(I)alamin adenosyltransferase: Deba_0870.
(2) Adenosyl cobyrinate a,c diamide => Adenosyl cobyrinate hexaamide. Adenosyl cobyrinate a,c diamide + 4 L-Glutamine + 4 ATP + 4 H2O <=> Adenosyl cobyrinate hexaamide + 4 L-Glutamate + 4 Orthophosphate + 4 ADP (R05225, EC 6.3.5.10). Catalysed by adenosylcobyric acid synthase: Deba_2679.
(3) Adenosyl cobyrinate hexaamide => Adenosyl cobinamide. ATP + Adenosyl cobyrinate hexaamide + (R)-1-Aminopropan-2-ol <=> ADP + Orthophosphate + Adenosyl cobinamide (R07302, EC 6.3.1.10). Catalysed by adenosylcobinamide-phosphate synthase: Deba_1766.
(4) Adenosyl cobinamide => Adenosyl cobinamide phosphate. Adenosyl cobinamide + ATP <=> Adenosyl cobinamide phosphate + ADP (R05221, EC 2.7.1.156). Catalysed by adenosylcobinamide kinase / adenosylcobinamide-phosphate guanylyltransferase: Deba_1529. Alternatively: Adenosyl cobinamide + GTP <=> Adenosyl cobinamide phosphate + GDP (R06558, EC 2.7.1.156). Catalysed by adenosylcobinamide kinase / adenosylcobinamide-phosphate guanylyltransferase: Deba_1529.
* Alternative to steps 3-4: Adenosyl cobyrinate hexaamide => Adenosyl cobinamide phosphate. Adenosyl cobyrinate hexaamide + D-1-Aminopropan-2-ol O-phosphate + ATP <=> Adenosyl cobinamide phosphate + ADP + Orthophosphate (R06529, EC 6.3.1.10). Catalysed by adenosylcobinamide-phosphate synthase: Deba_1766.
(5) Adenosyl cobinamide phosphate => Adenosine-GDP-cobinamide. Adenosyl cobinamide phosphate + GTP <=> Adenosine-GDP-cobinamide + Diphosphate (R05222, EC 2.7.7.62). Catalysed by adenosylcobinamide kinase / adenosylcobinamide-phosphate guanylyltransferase: Deba_1529.
(6) New starting compound: Dimethylbenzimidazole => N1-(5-Phospho-alpha-D-ribosyl)-5,6-dimethylbenzimidazole. Nicotinate D-ribonucleotide + Dimethylbenzimidazole <=> Nicotinate + N1-(5-Phospho-alpha-D-ribosyl)-5,6-dimethylbenzimidazole + H+ (R04148, EC 2.4.2.21). Catalysed by nicotinate-nucleotide--dimethylbenzimidazole phosphoribosyltransferase: Deba_1528.
(7) N1-(5-Phospho-alpha-D-ribosyl)-5,6-dimethylbenzimidazole => alpha-Ribazole. Reaction R04594. No gene is listed for this step.
(8) Adenosine-GDP-cobinamide + alpha-Ribazole => Cobamide coenzyme. Cobamide coenzyme + GMP <=> Adenosine-GDP-cobinamide + alpha-Ribazole (R05223, EC 2.7.8.26). Catalysed by adenosylcobinamide-GDP ribazoletransferase: Deba_1527.

Riboflavin biosynthesis, plants and bacteria, GTP => riboflavin/FMN/FAD (module M00125, partly present)
(1) GTP => 2,5-Diamino-6-(5-phospho-D-ribosylamino)pyrimidin-4(3H)-one. GTP + 4 H2O <=> Formate + 2,5-Diamino-6-(5-phospho-D-ribosylamino)pyrimidin-4(3H)-one + 2 Orthophosphate (R00425, EC 3.5.4.25). Catalysed by 3,4-dihydroxy 2-butanone 4-phosphate synthase / GTP cyclohydrolase II: Deba_2379.
(2) 2,5-Diamino-6-(5-phospho-D-ribosylamino)pyrimidin-4(3H)-one => 5-Amino-6-(5'-phosphoribosylamino)uracil. 2,5-Diamino-6-(5-phospho-D-ribosylamino)pyrimidin-4(3H)-one + H2O <=> 5-Amino-6-(5'-phosphoribosylamino)uracil + Ammonia (R03459, EC 3.5.4.26). Catalysed by diaminohydroxyphosphoribosylaminopyrimidine deaminase / 5-amino-6-(5-phosphoribosylamino)uracil reductase: Deba_2382.
(3) 5-Amino-6-(5'-phosphoribosylamino)uracil => 5-Amino-6-(5'-phospho-D-ribitylamino)uracil. 5-Amino-6-(5'-phospho-D-ribitylamino)uracil + NADP+ <=> 5-Amino-6-(5'-phosphoribosylamino)uracil + NADPH + H+ (R03458, EC 1.1.1.193). Catalysed by diaminohydroxyphosphoribosylaminopyrimidine deaminase / 5-amino-6-(5-phosphoribosylamino)uracil reductase: Deba_2382.
(4) 5-Amino-6-(5'-phospho-D-ribitylamino)uracil => 5-Amino-6-(1-D-ribitylamino)uracil. Reaction R07280. No gene is listed for this step.
(5) New starting compound: D-Ribulose 5-phosphate => L-3,4-Dihydroxybutan-2-one 4-phosphate. D-Ribulose 5-phosphate <=> L-3,4-Dihydroxybutan-2-one 4-phosphate + Formate (R07281, EC 4.1.99.12). Catalysed by 3,4-dihydroxy 2-butanone 4-phosphate synthase / GTP cyclohydrolase II: Deba_2379.
(6) 5-Amino-6-(1-D-ribitylamino)uracil + L-3,4-Dihydroxybutan-2-one 4-phosphate => 6,7-Dimethyl-8-(D-ribityl)lumazine. 5-Amino-6-(1-D-ribitylamino)uracil + L-3,4-Dihydroxybutan-2-one 4-phosphate <=> 6,7-Dimethyl-8-(D-ribityl)lumazine + 2 H2O + Orthophosphate (R04457, EC 2.5.1.78). Catalysed by 6,7-dimethyl-8-ribityllumazine synthase: Deba_2378.
(7) 6,7-Dimethyl-8-(D-ribityl)lumazine => Riboflavin. 2 6,7-Dimethyl-8-(D-ribityl)lumazine <=> Riboflavin + 5-Amino-6-(1-D-ribitylamino)uracil (R00066, EC 2.5.1.9). Catalysed by riboflavin synthase: Deba_2381.
(8) Riboflavin => FMN. ATP + Riboflavin <=> ADP + FMN (R00549, EC 2.7.1.26). Catalysed by riboflavin kinase / FMN adenylyltransferase: Deba_1725.
(9) FMN => FAD. ATP + FMN <=> Diphosphate + FAD (R00161, EC 2.7.7.2). Catalysed by riboflavin kinase / FMN adenylyltransferase: Deba_1725.

Cobalamin biosynthesis, aerobic, uroporphyrinogen III => precorrin 2 => cobyrinate a,c-diamide (module M00925, partly present)
(1) Uroporphyrinogen III => Precorrin 2. Reaction R03194 (Deba_0815), as in step 1 of module M00924.
(2) Precorrin 2 => Precorrin 3A. S-Adenosyl-L-methionine + Precorrin 2 <=> S-Adenosyl-L-homocysteine + Precorrin 3A + H+ (R03948, EC 2.1.1.130). Catalysed by precorrin-2/cobalt-factor-2 C20-methyltransferase: Deba_2458.
(3) Precorrin 3A => Precorrin 3B. Reaction R05217. No gene is listed for this step.
(4) Precorrin 3B => Precorrin 4. S-Adenosyl-L-methionine + Precorrin 3B <=> S-Adenosyl-L-homocysteine + Precorrin 4 (R05180, EC 2.1.1.131). Catalysed by precorrin-3B C17-methyltransferase / cobalt-factor III methyltransferase: Deba_2463.
(5) Precorrin 4 => Precorrin 5. S-Adenosyl-L-methionine + Precorrin 4 <=> S-Adenosyl-L-homocysteine + Precorrin 5 (R05181, EC 2.1.1.133). Catalysed by precorrin-4/cobalt-precorrin-4 C11-methyltransferase: Deba_2461.
(6) Precorrin 5 => Precorrin 6X. Reaction R05219. No gene is listed for this step.
(7) Precorrin 6X => Precorrin 6Y. Reaction R05150. No gene is listed for this step.
